One subsystem of Generated by homology with MetaCyc database (JunGeng/Microbiota-D3), a genome-scale metabolic model of an organism or community that the file does not name: 4 reactions and 6 genes.

1. citrate synthase, EC 2.3.3.16, 2.3.3.1
   acetyl-CoA + oxaloacetate + H2O → citrate + coenzyme A + H+  (system)
   Genes: WP_009248941.1

2. 2,3-bisphosphoglycerate-independent phosphoglycerate mutase;2,3-bisphosphoglycerate-dependent phosphoglycerate mutase;cofactor-independent phosphoglycerate mutase, EC 5.4.2.12
   2-phospho-D-glycerate ⇌ 3-phospho-D-glycerate  (system)
   Genes: WP_004606772.1 or WP_004608347.1 or WP_009249618.1

3. enolase;phosphoglycerate enolase;phosphopyruvate hydratase, EC 4.2.1.11
   2-phospho-D-glycerate ⇌ phosphoenolpyruvate + H2O  (system)
   Genes: WP_004605626.1

4. isocitrate dehydrogenase;NADP-dependent isocitrate dehydrogenase;NADP+-dependent isocitrate dehydrogenase, EC 1.1.1.42
   NADP+ + D-threo-isocitrate ⇌ 2-oxoglutarate + CO2 + NADPH  (system)
   Genes: WP_004606171.1

Subsystem: ethylene biosynthesis V (engineered)